Folate biosynthesis - Anaplasma marginale St. Maries
KEGG pathway ama00790
Organism: Anaplasma marginale St. Maries (Prokaryotes > Bacteria > Alphaproteobacteria > Anaplasma)
Genes are placed on KEGG's reference pathway by orthology. The organism may not use every step.
Class: Metabolism > Metabolism of cofactors and vitamins

## Tetrahydrofolate biosynthesis, GTP => THF (module M00126, partly present)
(1) GTP => Formamidopyrimidine nucleoside triphosphate. GTP + H2O <=> Formamidopyrimidine nucleoside triphosphate (R00428, EC 3.5.4.16). Catalysed by GTP cyclohydrolase IA: folE (AM619).
(2) Formamidopyrimidine nucleoside triphosphate => 2,5-Diaminopyrimidine nucleoside triphosphate. Formamidopyrimidine nucleoside triphosphate + H2O <=> 2,5-Diaminopyrimidine nucleoside triphosphate + Formate (R05046, EC 3.5.4.16). Catalysed by GTP cyclohydrolase IA: folE.
(3) 2,5-Diaminopyrimidine nucleoside triphosphate <=> 2,5-Diamino-6-(5'-triphosphoryl-3',4'-trihydroxy-2'-oxopentyl)-amino-4-oxopyrimidine (R05048, EC 3.5.4.16). Catalysed by GTP cyclohydrolase IA: folE.
(4) 2,5-Diamino-6-(5'-triphosphoryl-3',4'-trihydroxy-2'-oxopentyl)-amino-4-oxopyrimidine => 7,8-Dihydroneopterin 3'-triphosphate. 7,8-Dihydroneopterin 3'-triphosphate + H2O <=> 2,5-Diamino-6-(5'-triphosphoryl-3',4'-trihydroxy-2'-oxopentyl)-amino-4-oxopyrimidine (R04639, EC 3.5.4.16). Catalysed by GTP cyclohydrolase IA: folE.
(5) 7,8-Dihydroneopterin 3'-triphosphate => Dihydroneopterin phosphate. Reaction R04638. No gene is listed for this step.
(6) Dihydroneopterin phosphate => 7,8-Dihydroneopterin. Reaction R04621. No gene is listed for this step.
(7) 7,8-Dihydroneopterin => 6-(Hydroxymethyl)-7,8-dihydropterin. 7,8-Dihydroneopterin <=> Glycolaldehyde + 6-(Hydroxymethyl)-7,8-dihydropterin (R03504, EC 4.1.2.25). Catalysed by 7,8-dihydroneopterin aldolase/epimerase/oxygenase: folB (AM563).
(8) 6-(Hydroxymethyl)-7,8-dihydropterin => 6-Hydroxymethyl-7,8-dihydropterin diphosphate. ATP + 6-(Hydroxymethyl)-7,8-dihydropterin <=> AMP + 6-Hydroxymethyl-7,8-dihydropterin diphosphate (R03503, EC 2.7.6.3). Catalysed by 2-amino-4-hydroxy-6-hydroxymethyldihydropteridine diphosphokinase: AM975.
(9) From the product of step 7: 6-(Hydroxymethyl)-7,8-dihydropterin => Dihydropteroate. 6-(Hydroxymethyl)-7,8-dihydropterin + 4-Aminobenzoate <=> Dihydropteroate + H2O (R03066, EC 2.5.1.15). Catalysed by dihydropteroate synthase: folP (AM931).
(10) From the product of step 8: 6-Hydroxymethyl-7,8-dihydropterin diphosphate => Dihydropteroate. 6-Hydroxymethyl-7,8-dihydropterin diphosphate + 4-Aminobenzoate <=> Diphosphate + Dihydropteroate (R03067, EC 2.5.1.15). Catalysed by dihydropteroate synthase: folP.
(11) Dihydropteroate => Dihydrofolate. ATP + Dihydropteroate + L-Glutamate <=> ADP + Orthophosphate + Dihydrofolate (R02237, EC 6.3.2.12, 6.3.2.17). Catalysed by dihydrofolate synthase / folylpolyglutamate synthase: folC (AM699).
(12) Dihydrofolate <=> Tetrahydrofolate. Reaction R00936 or R00939. No gene is listed for this step.

## Further reactions
GTP => 2,5-Diamino-6-(5-phospho-D-ribosylamino)pyrimidin-4(3H)-one. GTP + 4 H2O <=> Formate + 2,5-Diamino-6-(5-phospho-D-ribosylamino)pyrimidin-4(3H)-one + 2 Orthophosphate (R00425, EC 3.5.4.25). Catalysed by GTP cyclohydrolase II: ribA (AM1317).
7,8-Dihydroneopterin => 7,8-Dihydroxanthopterin. 7,8-Dihydroneopterin + Oxygen <=> 7,8-Dihydroxanthopterin + Formate + Glycolaldehyde (R11037, EC 1.13.11.81). Catalysed by 7,8-dihydroneopterin aldolase/epimerase/oxygenase: folB.
7,8-Dihydroneopterin <=> 7,8-Dihydromonapterin (R11073, EC 5.1.99.8). Catalysed by 7,8-dihydroneopterin aldolase/epimerase/oxygenase: folB.
Tetrahydrofolate <=> THF-L-glutamate. ATP + Tetrahydrofolate + L-Glutamate <=> ADP + Orthophosphate + THF-L-glutamate (R00942, EC 6.3.2.17). Catalysed by dihydrofolate synthase / folylpolyglutamate synthase: folC.
THF-polyglutamate <=> THF-polyglutamate. ATP + THF-polyglutamate(n) + L-Glutamate <=> ADP + Orthophosphate + THF-polyglutamate(n+1) (R04241, EC 6.3.2.17). Catalysed by dihydrofolate synthase / folylpolyglutamate synthase: folC.
